One subsystem of SRR9219961.asm1 (Gibbons-Lab/2021_microbiome_course_data), a genome-scale metabolic model of an organism or community that the file does not name: 7 reactions and 4 genes.
The model file names no subsystems; reactions are grouped by the subsystem or pathway that their identifiers have in BiGG, VMH, KEGG or MetaCyc, so a group may be only a fragment of its pathway.

- CoA + R Mevalonate + 2 NADP+ ⇌ 2 H+ + Hydroxymethylglutaryl CoA + 2 NADPH in the cytosol. Hydroxymethylglutaryl CoA reductase (EC 1.1.1.34), encoded by k141_97_1.
- ATP + R Mevalonate → R 5 Phosphomevalonate + ADP + H+ in the cytosol. Mevalonate kinase  atp (EC 2.7.1.36), encoded by k141_84_20 or k141_84_22.
- R 5 Phosphomevalonate + ATP → R 5 Diphosphomevalonate + ADP in the cytosol. Phosphomevalonate kinase (EC 2.7.4.2), encoded by k141_84_20.
- R 5 Diphosphomevalonate + ATP → ADP + CO2 + Isopentenyl diphosphate + Phosphate in the cytosol. Diphosphomevalonate decarboxylase (EC 4.1.1.33), encoded by k141_84_21.
- CTP + R Mevalonate → R 5 Phosphomevalonate + CDP + H+ in the cytosol. Mevalonate kinase  ctp (EC 2.7.1.36), encoded by k141_84_22.
- GTP + R Mevalonate → R 5 Phosphomevalonate + GDP + H+ in the cytosol. Mevalonate kinase  gtp (EC 2.7.1.36), encoded by k141_84_22.
- R Mevalonate + UTP → R 5 Phosphomevalonate + H+ + UDP in the cytosol. Mevalonate kinase  utp (EC 2.7.1.36), encoded by k141_84_22.

Subsystem: Sterol Biosynthesis